Cardiolipin Biosynthesis CL(a-13:0/a-17:0/i-20:0/i-22:0) (SMP0044555, PW045459)

Organism: Homo sapiens
Category: Disease

Description:
Cardiolipin (CL) is an important component of the inner mitochondrial membrane where it constitutes about 20% of the total lipid composition. It is essential for the optimal function of numerous enzymes that are involved in mitochondrial energy metabolism. (Wikipedia) Cardiolipin biosynthesis occurs mainly in the mitochondria, but there also exists an alternative synthesis route for CDP-diacylglycerol that takes place in the endoplasmic reticulum. This second route may supplement this pathway. All membrane-localized enzymes are coloured dark green in the image. First, dihydroxyacetone phosphate (or glycerone phosphate) from glycolysis is used by the cytosolic enzyme glycerol-3-phosphate dehydrogenase [NAD(+)] to synthesize sn-glycerol 3-phosphate. Second, the mitochondrial outer membrane enzyme glycerol-3-phosphate acyltransferase esterifies an acyl-group to the sn-1 position of sn-glycerol 3-phosphate to form 1-acyl-sn-glycerol 3-phosphate (lysophosphatidic acid or LPA). Third, the enzyme 1-acyl-sn-glycerol-3-phosphate acyltransferase converts LPA into phosphatidic acid (PA or 1,2-diacyl-sn-glycerol 3-phosphate) by esterifying an acyl-group to the sn-2 position of the glycerol backbone. PA is then transferred to the inner mitochondrial membrane to continue cardiolipin synthesis. Fourth, magnesium-dependent phosphatidate cytidylyltransferase catalyzes the conversion of PA into CDP-diacylglycerol. Fifth, CDP-diacylglycerol--glycerol-3-phosphate 3-phosphatidyltransferase synthesizes phosphatidylglycerophosphate (PGP). Sixth, phosphatidylglycerophosphatase and protein-tyrosine phosphatase dephosphorylates PGP to form phosphatidylglycerol (PG). Last, cardiolipin synthase catalyzes the synthesis of cardiolipin by transferring a phosphatidyl group from a second CDP-diacylglycerol to PG. It requires a divalent metal cation cofactor. Newly synthesized cardiolipins undergo remodeling, a process carried out by the enzyme tafazzin. A mutated tafazzin gene disrupts this post-synthetic remodeling and causes Barth syndrome (BTHS), an X-linked human disease (PMID: 16973164). BTHS patients seem to lack acyl specificity and consequently, many potential cardiolipin species can exist (PMID: 16226238).

Reactions:
1. NADH + Dihydroxyacetone phosphate + Hydrogen Ion => NAD + Glycerol 3-phosphate; enzyme: Glycerol-3-phosphate dehydrogenase [NAD(+)], cytoplasmic (GPD1)
2. Anteisotridecanoyl-CoA + Glycerol 3-phosphate => Coenzyme A + LPA(a-13:0/0:0); enzyme: Glycerol-3-phosphate acyltransferase 1, mitochondrial (GPAM)
3. Anteisoheptadecanoyl-CoA + LPA(a-13:0/0:0) => Coenzyme A + PA(a-13:0/a-17:0); enzyme: 1-acyl-sn-glycerol-3-phosphate acyltransferase epsilon (AGPAT5)
4. Cytidine triphosphate + PA(a-13:0/a-17:0) => CDP-DG(a-13:0/a-17:0) + Pyrophosphate; enzyme: Phosphatidate cytidylyltransferase 2 (CDS2); EC 2.7.7.41
5. CDP-DG(a-13:0/a-17:0) + Glycerol 3-phosphate => Cytidine monophosphate + PGP(a-13:0/a-17:0); enzyme: CDP-diacylglycerol--glycerol-3-phosphate 3-phosphatidyltransferase, mitochondrial (PGS1); EC 2.7.8.5
6. Water + PGP(a-13:0/a-17:0) => PG(a-13:0/a-17:0) + Phosphate; enzyme: Phosphatidylglycerophosphatase and protein-tyrosine phosphatase 1 (PTPMT1)
7. PG(a-13:0/a-17:0) + CDP-DG(i-20:0/i-22:0) => Cytidine monophosphate + CL(a-13:0/a-17:0/i-20:0/i-22:0); enzyme: Cardiolipin synthase (CRLS1)

Linked pathways:
Glycolysis via Dihydroxyacetone phosphate

Proteins:
Phosphatidate cytidylyltransferase 2 (CDS2, O95674); Cardiolipin synthase (CRLS1, Q9UJA2); CDP-diacylglycerol--glycerol-3-phosphate 3-phosphatidyltransferase, mitochondrial (PGS1, Q32NB8); Glycerol-3-phosphate acyltransferase 1, mitochondrial (GPAM, Q9HCL2); Glycerol-3-phosphate dehydrogenase [NAD(+)], cytoplasmic (GPD1, P21695); Phosphatidylglycerophosphatase and protein-tyrosine phosphatase 1 (PTPMT1, Q8WUK0); 1-acyl-sn-glycerol-3-phosphate acyltransferase epsilon (AGPAT5, Q9NUQ2)

Metabolites:
Anteisoheptadecanoyl-CoA; Anteisotridecanoyl-CoA; CDP-DG(a-13:0/a-17:0); CDP-DG(i-20:0/i-22:0); CL(a-13:0/a-17:0/i-20:0/i-22:0); Coenzyme A; Cytidine monophosphate; Cytidine triphosphate; Dihydroxyacetone phosphate; Glycerol 3-phosphate; Hydrogen Ion; LPA(a-13:0/0:0); NAD; NADH; PA(a-13:0/a-17:0); PG(a-13:0/a-17:0); PGP(a-13:0/a-17:0); Phosphate; Pyrophosphate; Water

References:
PMID 16678169, PMID 21173190, PMID 22409430, PMID 18238778, PMID 16460752, PMID 24549054, PMID 7772607, PMID 14702039, PMID 17974005